One subsystem of HOT1A3_annotate_genome_nogap_model_SEED_model (wosnat/HOT1A3-model), a genome-scale metabolic model of an organism or community that the file does not name: 17 reactions and 20 genes.
The model file names no subsystems; reactions are grouped by the subsystem or pathway that their identifiers have in BiGG, VMH, KEGG or MetaCyc, so a group may be only a fragment of its pathway.

1. acetyl CoA L serine O acetyltransferase, EC 2.3.1.30
   Acetyl-CoA + L-Serine -> CoA + O-Acetyl-L-serine  (cytosol_0)
   Genes: ACZ81_RS00810 or ACZ81_RS13555

2. O3 acetyl L serine hydrogen sulfide 2 amino 2 carboxyethyltransferase, EC 2.5.1.47, 2.5.1.65
   H2S + O-Acetyl-L-serine -> Acetate + L-Cysteine  (cytosol_0)
   Genes: ACZ81_RS10910

3. Glutathione L cystine oxidoreductase, EC 1.8.4.4
   2 GSH + L-Cystine <-> 2 L-Cysteine + Oxidized glutathione  (cytosol_0)
   Genes: ACZ81_RS16280

4. Methylthioadenosine methylthioribohydrolase, EC 3.2.2.16, 3.2.2.9
   H2O + 5-Methylthioadenosine <-> Adenine + 5-Methylthio-D-ribose  (cytosol_0)
   Genes: ACZ81_RS18800 or ACZ81_RS15365 or ACZ81_RS11780

5. S-Adenosyl-L-homocysteine homocysteinylribohydrolase, EC 3.2.2.9
   H2O + S-Adenosyl-homocysteine <-> Adenine + S-Ribosylhomocysteine  (cytosol_0)
   Genes: ACZ81_RS18800 or ACZ81_RS15365 or ACZ81_RS11780

6. Acetyl-CoA:L-homoserine O-acetyltransferase, EC 2.3.1.31
   Acetyl-CoA + L-Homoserine -> CoA + O-Acetyl-L-homoserine  (cytosol_0)
   Genes: ACZ81_RS07015

7. O acetyl L homoserine acetate lyase L homocysteine forming
   H2S2O3 + O-Acetyl-L-homoserine + trdrd -> Acetate + H+ + Sulfite + Homocysteine + trdox  (cytosol_0)
   Genes: ACZ81_RS15445 or ACZ81_RS11050

8. 3-Mercaptopyruvate:cyanide sulfurtransferase, EC 2.8.1.2
   Sulfite + Mercaptopyruvate <-> Pyruvate + H2S2O3  (cytosol_0)
   Genes: ACZ81_RS06665

9. 3-sulfolactate bisulfite-lyase, EC 4.4.1.24
   3-Sulfolactate <-> Pyruvate + Sulfite  (cytosol_0)
   Genes: ACZ81_RS14165 or ACZ81_RS05945

10. S-Adenosyl-L-methionine:L-homocysteine S-methyltransferase, EC 2.1.1.10
   S-Adenosyl-L-methionine + Homocysteine -> S-Adenosyl-homocysteine + L-Methionine + H+  (cytosol_0)
   Genes: ACZ81_RS18645

11. S-Adenosyl-L-homocysteine hydrolase, EC 3.3.1.1
   H2O + S-Adenosyl-homocysteine <-> Homocysteine + Adenosine  (cytosol_0)
   Genes: ACZ81_RS15875

12. 5 Methyltetrahydropteroyltri L glutamate L homocysteine S methyltransferase, EC 2.1.1.14
   Homocysteine + 5-Methyltetrahydropteroyltri-L-glutamate <-> L-Methionine + Tetrahydropteroyltri-L-glutamate  (cytosol_0)
   Genes: ACZ81_RS11435

13. ATP L methionine S adenosyltransferase, EC 2.5.1.6
   H2O + ATP + L-Methionine -> Phosphate + PPi + S-Adenosyl-L-methionine + H+  (cytosol_0)
   Genes: ACZ81_RS03930

14. 5-Methyltetrahydrofolate:L-homocysteine S-methyltransferase, EC 2.1.1.13
   Homocysteine + 5-Methyltetrahydrofolate <-> L-Methionine + Tetrahydrofolate  (cytosol_0)
   Genes: ACZ81_RS05315 or ACZ81_RS05310

15. O acetyl L homoserine hydrogen sulfide S 3 amino 3 carboxypropyltransferase, EC 2.5.1.49, 4.2.99.10
   H2S + O-Acetyl-L-homoserine -> Acetate + Homocysteine  (cytosol_0)
   Genes: ACZ81_RS11050 or ACZ81_RS15445

16. Succinyl-CoA:L-homoserine O-succinyltransferase, EC 2.3.1.46
   Succinyl-CoA + L-Homoserine -> CoA + O-Succinyl-L-homoserine  (cytosol_0)
   Genes: ACZ81_RS05305

17. O4 succinyl L homoserine hydrogen sulfide S 3 amino 3 carboxypropyltransferase, EC 2.5.1.-, 2.5.1.48
   H2S + O-Succinyl-L-homoserine -> Succinate + Homocysteine  (cytosol_0)
   Genes: ACZ81_RS11050 or ACZ81_RS15445

Genes: ACZ81_RS00810, ACZ81_RS13555, ACZ81_RS18800, ACZ81_RS15365, ACZ81_RS11780, ACZ81_RS18645, ACZ81_RS10910, ACZ81_RS11050, ACZ81_RS15445, ACZ81_RS11435, ACZ81_RS03930, ACZ81_RS06665, ACZ81_RS07015, ACZ81_RS14165, ACZ81_RS05945, ACZ81_RS16280, ACZ81_RS05315, ACZ81_RS05310, ACZ81_RS15875, ACZ81_RS05305

Subsystem: Cysteine and methionine metabolism